Transport [c, v] in Saccharomyces cerevisiae S288C
Subsystem of The Consensus Genome-Scale Metabolic Model of Yeast (hongzhonglu/digital_cell_course), a genome-scale metabolic model of Saccharomyces cerevisiae S288C. It holds 33 reactions and 11 genes.

1. glycogen vacuolar 'transport' via autophagy
   glycogen [cytoplasm] → glycogen [vacuole]
   Evidence: PMID 11486014

2. L-arganine transport
   H+ [vacuole] + L-arginine [cytoplasm] → H+ [cytoplasm] + L-arginine [vacuole]
   Genes: YPQ1 [YOL092W] or VBA2 [YBR293W]
   Evidence: PMID 15572352

3. L-aspartate transport
   H+ [vacuole] + L-asparagine [vacuole] → H+ [cytoplasm] + L-asparagine [cytoplasm]
   Genes: AVT3 [YKL146W] or AVT4 [YNL101W]
   Evidence: PMID 11274162

4. L-glutamine transport
   H+ [vacuole] + L-glutamine [vacuole] → H+ [cytoplasm] + L-glutamine [cytoplasm]
   Genes: AVT3 [YKL146W] or AVT4 [YNL101W]
   Evidence: PMID 11274162

5. L-histidine transport, vacuolar
   H+ [vacuole] + L-histidine [cytoplasm] → H+ [cytoplasm] + L-histidine [vacuole]
   Genes: YPQ1 [YOL092W] or VBA2 [YBR293W] or VBA3 [YCL069W] or VBA1 [YMR088C]
   Evidence: PMID 15572352

6. L-isoleucine transport
   H+ [vacuole] + L-isoleucine [vacuole] → H+ [cytoplasm] + L-isoleucine [cytoplasm]
   Genes: AVT3 [YKL146W] or AVT4 [YNL101W]
   Evidence: PMID 11274162

7. L-leucine transport, vacuoluar
   H+ [vacuole] + L-leucine [vacuole] → H+ [cytoplasm] + L-leucine [cytoplasm]
   Genes: AVT3 [YKL146W] or AVT4 [YNL101W]
   Evidence: PMID 11274162

8. L-lysine transport
   H+ [vacuole] + L-lysine [cytoplasm] → H+ [cytoplasm] + L-lysine [vacuole]
   Genes: YPQ1 [YOL092W] or VBA2 [YBR293W] or VBA3 [YCL069W] or VBA1 [YMR088C]
   Evidence: PMID 15572352

9. L-tyrosine transport
   H+ [vacuole] + L-tyrosine [vacuole] → H+ [cytoplasm] + L-tyrosine [cytoplasm]
   Genes: AVT3 [YKL146W] or AVT4 [YNL101W]
   Evidence: PMID 11274162

10. spermine transport
   H+ [vacuole] + spermine [cytoplasm] ⇌ H+ [cytoplasm] + spermine [vacuole]
   Genes: TPO2 [YGR138C] or TPO1 [YLL028W] or TPO4 [YOR273C] or TPO3 [YPR156C]
   Evidence: PMID 11171066

11. H+ diffusion
   H+ [cytoplasm] ⇌ H+ [vacuole]

12. phosphate transport
   phosphate [cytoplasm] ⇌ phosphate [vacuole]
   Genes: PHO91 [YNR013C]

13. trehalose vacuolar transport
   trehalose [cytoplasm] ⇌ trehalose [vacuole]

14. water diffusion
   H2O [cytoplasm] ⇌ H2O [vacuole]

15. L-alanyl-L-glutamate transport in via proton symport
   H+ [cytoplasm] + Ala-Glu [cytoplasm] ⇌ H+ [vacuole] + Ala-Glu [vacuole]
   Note: added after the Biolog update (PR #149); rhea:35131;Ala-Glu_N Source

16. Ala-Thr transport via proton symport
   H+ [cytoplasm] + Ala-Thr [cytoplasm] ⇌ H+ [vacuole] + Ala-Thr [vacuole]
   Note: added after the Biolog update (PR #149); Ala-Thr_N Source

17. Gly-Met transport via proton symport
   H+ [cytoplasm] + Gly-Met [cytoplasm] ⇌ H+ [vacuole] + Gly-Met [vacuole]
   Note: added after the Biolog update (PR #149); seed:rxn12552;Gly-Met_N Source

18. Gly-Gln transport via proton symport
   H+ [cytoplasm] + Gly-Gln [cytoplasm] ⇌ H+ [vacuole] + Gly-Gln [vacuole]
   Note: added after the Biolog update (PR #149); seed:rxn12555;Gly-Gln_N Source

19. Ala-Gln transport via proton symport
   H+ [cytoplasm] + Ala-Gln [cytoplasm] ⇌ H+ [vacuole] + Ala-Gln [vacuole]
   Note: added after the Biolog update (PR #149); seed:rxn12568;Ala-Gln_N Source

20. Ala-His transport via proton symport
   H+ [cytoplasm] + Ala-His [cytoplasm] ⇌ H+ [vacuole] + Ala-His [vacuole]
   Note: added after the Biolog update (PR #149); seed:rxn12594;Ala-His_N Source

21. ala-L-asp-L transport via proton symport
   H+ [cytoplasm] + Ala-Asp [cytoplasm] ⇌ H+ [vacuole] + Ala-Asp [vacuole]
   Note: added after the Biolog update (PR #149); seed:rxn12628;Ala-Asp_N Source

22. Gly-Glu transport via proton symport (cytosol to vacuole)
   H+ [cytoplasm] + Gly-Glu [cytoplasm] ⇌ H+ [vacuole] + Gly-Glu [vacuole]
   Note: added after the Biolog update (PR #149); Gly-Glu_N Source

23. L-methionine transport, vacuoluar
   L-methionine [cytoplasm] ⇌ L-methionine [vacuole]
   Note: added after the Biolog update (PR #149); L-methionine_N Source

24. L-threonine transport, vacuoluar
   L-threonine [cytoplasm] ⇌ L-threonine [vacuole]
   Note: added after the Biolog update (PR #149); L-threonine_N Source

25. Met-Ala transport via proton symport (cytosol to vacuole)
   H+ [cytoplasm] + Met-Ala [cytoplasm] ⇌ H+ [vacuole] + Met-Ala [vacuole]
   Note: added after the Biolog update (PR #149); Met-Ala_N Source

26. Ala-Leu transport via proton symport (cytosol to vacuole)
   H+ [cytoplasm] + Ala-Leu [cytoplasm] ⇌ H+ [vacuole] + Ala-Leu [vacuole]
   Note: added after the Biolog update (PR #149); Ala-Leu_N Source

27. L-alanylglycine transport via proton antiport
   H+ [cytoplasm] + Ala-Gly [cytoplasm] ⇌ H+ [vacuole] + Ala-Gly [vacuole]
   Note: added after the Biolog update (PR #149); seed:rxn12625;Ala-Gly_N Source

28. Gly-Asn transport via proton symport
   H+ [cytoplasm] + Gly-Asn [cytoplasm] ⇌ H+ [vacuole] + Gly-Asn [vacuole]
   Note: added after the Biolog update (PR #149); Gly-Asn_N Source

29. L-alanine transport in via proton symport
   H+ [cytoplasm] + L-alanine [cytoplasm] ⇌ H+ [vacuole] + L-alanine [vacuole]
   Note: added after the Biolog update (PR #149); rhea:29443;L-alanine_N Source

30. Glycine transport (vacuole)
   H+ [cytoplasm] + L-glycine [cytoplasm] ⇌ H+ [vacuole] + L-glycine [vacuole]
   Note: added after the Biolog update (PR #149); rhea:28899;L-glycine_N Source

31. ATP transport, EC 2.7.4.6
   ATP [cytoplasm] + ADP [vacuole] ⇌ ADP [cytoplasm] + ATP [vacuole]
   Note: added after Gapfilling (PR #185); rhea:34999; unknown transporter

32. D-mannose 6-phosphate transport
   D-mannose 6-phosphate [cytoplasm] ⇌ D-mannose 6-phosphate [vacuole]
   Note: added after Gapfilling (PR #185); seed:rxn08880; unknown transporter

33. polyphosphate transport, v-c
   H+ [vacuole] + polyphosphate [vacuole] ⇌ H+ [cytoplasm] + polyphosphate [cytoplasm]
   Note: Volatile esters and polyphosphate curation (PR #337)